One subsystem of AGORA2 Acinetobacter johnsonii CIP 64 6, a genome-scale metabolic model of Acinetobacter johnsonii CIP 64 6, version 2.01: 12 reactions and 22 genes.

1. S-Alkyl-L-cysteine S-oxide alkyl-sulfenate-lyase
   S-Alkyl-L-cysteine S-oxide ⇌ 2-aminoacrylic acid + Alkyl sulfenate  (cytosol)
   Genes: F986_RS01410 or WP_017396884.1

2. Adenosine phosphosulfate reductase (Menaquinol), EC 1.8.4.8
   Menaquinol 8 + Phosphoadenosine phosphosulfate → 2 proton + Menaquinone 8 + adenosine 3,5-bismonophosphate(4-) + Sulfite  (cytosol)
   Genes: 1217663.3.1347_12.peg

3. sulfite reductase (NADPH2), EC 1.8.1.2
   5 proton + 3 Nicotinamide adenine dinucleotide phosphate - reduced + Sulfite → 3 Water + Hydrogen sulfide + 3 Nicotinamide adenine dinucleotide phosphate  (cytosol)
   Genes: 1217663.3.1420_14.peg or 1217663.3.1578_14.peg

4. thiol-containing-reductant:hydroperoxide oxidoreductase
   2 Aryl thiol + Hydroperoxide ⇌ Water + alcohol + Oxidized thiol-containing reductant (R-S-S-R)  (cytosol)
   Genes: WP_004693838.1 or WP_004696299.1 or WP_004691631.1 or WP_004695303.1

5. 2-mercaptoethanesulfonate,acetoacetate:NADP+ oxidoreductase
   Acetoacetate + Coenzyme M + Nicotinamide adenine dinucleotide phosphate ⇌ Carbon dioxide + Nicotinamide adenine dinucleotide phosphate - reduced + 2-(2-Oxopropylthio)ethanesulfonate  (cytosol)
   Genes: WP_004694912.1

6. S-Methyl-3-phospho-1-thio-D-glycerate phosphohydrolase
   Water + S-Methyl-3-phospho-1-thio-D-glycerate ⇌ proton + S-Methyl-1-thio-D-glycerate + hydrogenphosphate  (cytosol)
   Genes: F986_RS05295 or F986_RS10830 or WP_004684191.1

7. Sulfoacetaldehyde acetyltransferase, EC 2.3.3.15
   hydrogenphosphate + Sulfoacetaldehyde → Acetyl phosphate + proton + Sulfite  (cytosol)
   Genes: F986_RS15470 or F986_RS06670

8. Sulfate adenyltransferase, EC 2.7.7.4
   ATP + GTP + Water + sulfate → 5-adenylyl sulfate(2-) + GDP + hydrogenphosphate + Diphosphate  (cytosol)
   Genes: F986_RS09355 and F986_RS09350

9. Taurine dioxygenase, EC 1.14.11.17
   2-Oxoglutarate + O2 + Taurine → Aminoacetaldehyde + Carbon dioxide + proton + Sulfite + Succinate  (cytosol)
   Genes: F986_RS13125

10. FMN-dependent monooxygenase taurine
   Reduced FMN + O2 + Taurine → Aminoacetaldehyde + FMN + Water + proton + Sulfite  (cytosol)
   Genes: F986_RS00080 or WP_004684176.1

11. AMP,sulfite:thioredoxin-disulfide oxidoreductase(adenosine-5-phosphosulfate-forming), EC 1.8.4.10
   Water + Phosphoadenosine phosphosulfate + Reduced thioredoxin → AMP + 2 proton + hydrogenphosphate + Sulfite + Oxidized thioredoxin  (cytosol)
   Genes: F986_RS10115 and F986_RS10115

12. Thioredoxin reductase (EC 1.8.1.9)
   proton + Nicotinamide adenine dinucleotide phosphate - reduced + Oxidized thioredoxin ⇌ Nicotinamide adenine dinucleotide phosphate + Reduced thioredoxin  (cytosol)
   Genes: F986_RS10730

Genes: F986_RS01410, WP_017396884.1, 1217663.3.1347_12.peg, WP_004693838.1, WP_004696299.1, WP_004691631.1, WP_004695303.1, WP_004694912.1, F986_RS05295, F986_RS10830, WP_004684191.1, F986_RS10115, F986_RS15470, F986_RS06670, F986_RS09355, F986_RS09350, 1217663.3.1420_14.peg, 1217663.3.1578_14.peg, F986_RS13125, F986_RS00080, WP_004684176.1, F986_RS10730

Subsystem: Sulfur metabolism